Sulfur cycle - Yersinia pseudotuberculosis PB1/+ (serotype 1B)
KEGG pathway ypb01320
Organism: Yersinia pseudotuberculosis PB1/+ (serotype 1B) (Prokaryotes > Bacteria > Enterobacteria > Yersinia)
Genes are placed on KEGG's reference pathway by orthology. The organism may not use every step.
Class: Pathway map

[Assimilatory sulfate reduction, sulfate => H2S (module M00176, complete in this genome)]
1. Sulfate => Adenylyl sulfate. ATP + Sulfate <=> Diphosphate + Adenylyl sulfate (R00529, EC 2.7.7.4). Catalysed by sulfate adenylyltransferase subunit 1: YPTS_0800; sulfate adenylyltransferase subunit 2: YPTS_0799.
2. Adenylyl sulfate => 3'-Phosphoadenylyl sulfate. ATP + Adenylyl sulfate <=> ADP + 3'-Phosphoadenylyl sulfate (R00509, EC 2.7.1.25). Catalysed by adenylylsulfate kinase: YPTS_0801.
3. 3'-Phosphoadenylyl sulfate => Sulfite. Thioredoxin + 3'-Phosphoadenylyl sulfate <=> Thioredoxin disulfide + Sulfite + Adenosine 3',5'-bisphosphate (R02021, EC 1.8.4.8). Catalysed by phosphoadenosine phosphosulfate reductase: YPTS_0794.
4. Sulfite => Hydrogen sulfide. Hydrogen sulfide + 3 NADP+ + 3 H2O <=> Sulfite + 3 NADPH + 3 H+ (R00858, EC 1.8.1.2). Catalysed by sulfite reductase (NADPH) flavoprotein alpha-component: YPTS_0792; sulfite reductase (NADPH) hemoprotein beta-component: YPTS_0793.

[Further reactions]
Hydrogen sulfide => L-Cysteine. O-Acetyl-L-serine + Hydrogen sulfide <=> L-Cysteine + Acetate (R00897, EC 2.5.1.47). Catalysed by cysteine synthase: YPTS_1010, YPTS_2814.

[Modules complete in this genome]
Cysteine biosynthesis, serine => cysteine (M00021)
Assimilatory sulfate reduction, sulfate => H2S (M00176)
